One subsystem of Staphylococcus_aureus_subsp._aureus_N315_SEED_model (yw595/SEED), a genome-scale metabolic model of Staphylococcus aureus subsp. aureus N315: 4 reactions and 4 genes.
The model file names no subsystems; reactions are grouped by the subsystem or pathway that their identifiers have in BiGG, VMH, KEGG or MetaCyc, so a group may be only a fragment of its pathway.

1. methanol:NAD+ oxidoreductase, EC 1.1.1.244
   NAD + Methanol ⇌ NADH + Formaldehyde + H+  (cytosol)
   Genes: peg.1210

2. D-Fructose-1,6-bisphosphate D-glyceraldehyde-3-phosphate-lyase, EC 4.1.2.13
   D-fructose-1,6-bisphosphate ⇌ Glycerone-phosphate + Glyceraldehyde3-phosphate  (cytosol)
   Genes: peg.1994orpeg.2486

3. D-Fructose-1,6-bisphosphate 1-phosphohydrolase, EC 3.1.3.11
   H2O + D-fructose-1,6-bisphosphate → Phosphate + H+ + D-fructose-6-phosphate  (cytosol)
   Genes: peg.2389

4. ATP:D-fructose-6-phosphate 1-phosphotransferase, EC 2.7.1.11
   ATP + D-fructose-6-phosphate ⇌ ADP + D-fructose-1,6-bisphosphate  (cytosol)
   Genes: peg.1571

Genes: peg.1210, peg.1994orpeg.2486, peg.2389, peg.1571

Subsystem: Methane metabolism